A KEGG organism pathway
Organism: Salmonella enterica subsp. enterica serovar Agona SL483 (Prokaryotes > Bacteria > Enterobacteria > Salmonella)
The steps and any description are KEGG's general ones. This genome's genes are matched to them by orthology.

## Reaction sequence 1 (genes listed for only part of it)
Step 1: L-Glutamate => 4-Aminobutanoate. Reaction R00261. No gene is listed for this step.
Step 2: 4-Aminobutanoate <=> Succinate semialdehyde. 4-Aminobutanoate + 2-Oxoglutarate <=> Succinate semialdehyde + L-Glutamate (R01648, EC 2.6.1.19). Catalysed by 4-aminobutyrate aminotransferase / (S)-3-amino-2-methylpropionate transaminase / 5-aminovalerate transaminase: gabT (SeAg_B2905).
Step 3: Succinate semialdehyde => Succinate. Succinate semialdehyde + NAD+ + H2O <=> Succinate + NADH + H+ (R00713, EC 1.2.1.16, 1.2.1.24). Catalysed by succinate-semialdehyde dehydrogenase / glutarate-semialdehyde dehydrogenase: SeAg_B2904, SeAg_B4853; succinate-semialdehyde dehydrogenase: SeAg_B1646. Alternatively: Succinate semialdehyde + NADP+ + H2O <=> Succinate + NADPH + H+ (R00714, EC 1.2.1.16, 1.2.1.79). Catalysed by succinate-semialdehyde dehydrogenase / glutarate-semialdehyde dehydrogenase: SeAg_B2904, SeAg_B4853; succinate-semialdehyde dehydrogenase: SeAg_B1646.

## Further reactions
* Acetyl-CoA <=> Acetoacetyl-CoA. 2 Acetyl-CoA <=> CoA + Acetoacetyl-CoA (R00238, EC 2.3.1.9). Catalysed by acetyl-CoA C-acetyltransferase: SeAg_B3171.
* Acetoacetyl-CoA <=> Acetoacetate. Acetoacetyl-CoA + Acetate <=> Acetoacetate + Acetyl-CoA (R01359, EC 2.8.3.8). Catalysed by acetate CoA-transferase: SeAg_B1815.
* Succinate <=> Fumarate. Quinone + Succinate <=> Hydroquinone + Fumarate (R02164, EC 1.3.5.1). Catalysed by succinate dehydrogenase flavoprotein subunit: sdhA (SeAg_B0767); succinate dehydrogenase iron-sulfur subunit: SeAg_B0768; succinate dehydrogenase cytochrome b subunit: sdhC (SeAg_B0765); succinate dehydrogenase membrane anchor subunit: sdhD (SeAg_B0766); succinate dehydrogenase flavoprotein subunit: frdA (SeAg_B4621); succinate dehydrogenase iron-sulfur subunit: frdB (SeAg_B4620); succinate dehydrogenase subunit C: frdC (SeAg_B4619); succinate dehydrogenase subunit D: SeAg_B4618.
* Pyruvate => Acetyl-CoA. Acetyl-CoA + Formate <=> CoA + Pyruvate (R00212, EC 2.3.1.54). Catalysed by formate C-acetyltransferase: pflB2 (SeAg_B0978), pflB (SeAg_B3429).
* Pyruvate => (S)-2-Acetolactate. (S)-2-Acetolactate + CO2 <=> 2 Pyruvate (R00226, EC 2.2.1.6). Catalysed by acetolactate synthase I/II/III large subunit: ilvB (SeAg_B0132), ilvB (SeAg_B4022), ilvG (SeAg_B4126); acetolactate synthase I/III small subunit: ilvH (SeAg_B0133), ilvN (SeAg_B4021); acetolactate synthase II small subunit: ilvM (SeAg_B4127).
* Pyruvate => Acetyl-CoA. 2 Reduced ferredoxin + Acetyl-CoA + CO2 + 2 H+ <=> 2 Oxidized ferredoxin + Pyruvate + CoA (R01196, EC 1.2.7.1). Catalysed by pyruvate-ferredoxin/flavodoxin oxidoreductase: nifJ (SeAg_B1505).
* Butanal => Butanoyl-CoA. Butanal + CoA + NAD+ <=> Butanoyl-CoA + NADH + H+ (R01172, EC 1.2.1.10). Catalysed by acetaldehyde dehydrogenase / alcohol dehydrogenase: adhE (SeAg_B1396).
* Butanoyl-CoA <=> Butanoic acid. Butanoyl-CoA + Acetate <=> Butanoic acid + Acetyl-CoA (R01179, EC 2.8.3.8). Catalysed by acetate CoA-transferase: SeAg_B1815.
* Crotonoyl-CoA <=> (S)-3-Hydroxybutanoyl-CoA. (S)-3-Hydroxybutanoyl-CoA <=> Crotonoyl-CoA + H2O (R03026, EC 4.2.1.17). Catalysed by 3-hydroxyacyl-CoA dehydrogenase / enoyl-CoA hydratase / 3-hydroxybutyryl-CoA epimerase: fadJ (SeAg_B2528); 3-hydroxyacyl-CoA dehydrogenase / enoyl-CoA hydratase / 3-hydroxybutyryl-CoA epimerase / enoyl-CoA isomerase: fadB (SeAg_B4213).
* (S)-3-Hydroxybutanoyl-CoA <=> Acetoacetyl-CoA. (S)-3-Hydroxybutanoyl-CoA + NAD+ <=> Acetoacetyl-CoA + NADH + H+ (R01975, EC 1.1.1.35). Catalysed by 3-hydroxyacyl-CoA dehydrogenase / enoyl-CoA hydratase / 3-hydroxybutyryl-CoA epimerase: fadJ; 3-hydroxyacyl-CoA dehydrogenase / enoyl-CoA hydratase / 3-hydroxybutyryl-CoA epimerase / enoyl-CoA isomerase: fadB.
* (S)-3-Hydroxybutanoyl-CoA <=> (R)-3-Hydroxybutanoyl-CoA (R03276, EC 5.1.2.3). Catalysed by 3-hydroxyacyl-CoA dehydrogenase / enoyl-CoA hydratase / 3-hydroxybutyryl-CoA epimerase: fadJ; 3-hydroxyacyl-CoA dehydrogenase / enoyl-CoA hydratase / 3-hydroxybutyryl-CoA epimerase / enoyl-CoA isomerase: fadB.
* 4-Hydroxybutanoic acid <=> Succinate semialdehyde. 4-Hydroxybutanoic acid + NAD+ <=> Succinate semialdehyde + NADH + H+ (R01644, EC 1.1.1.61). Catalysed by 4-hydroxybutyrate dehydrogenase / sulfolactaldehyde 3-reductase: SeAg_B4255.
* Glutaconyl-1-CoA => Crotonoyl-CoA. Glutaconyl-1-CoA <=> Crotonoyl-CoA + CO2 (R03028, EC 1.3.8.6, 7.2.4.5). Catalysed by carboxybiotin decarboxylase: SeAg_B0061, SeAg_B0804, SeAg_B3542.

Name of this pathway: Butanoate metabolism - Salmonella enterica subsp. enterica serovar Agona SL483
KEGG pathway sea00650
Class: Metabolism > Carbohydrate metabolism
